One subsystem of SRR9220656.asm1 (Gibbons-Lab/2021_microbiome_course_data), a genome-scale metabolic model of an organism or community that the file does not name: 4 reactions and 7 genes.
The model file names no subsystems; reactions are grouped by the subsystem or pathway that their identifiers have in BiGG, VMH, KEGG or MetaCyc, so a group may be only a fragment of its pathway.

1. Fatty acid biosynthesis (n-C14:1)
   Dodecanoyl-ACP (n-C12:0ACP) + 2 H+ + Malonyl-[acyl-carrier protein] + NADPH → Acyl carrier protein + CO2 + H2O + NADP+ + Cis-tetradec-7-enoyl-[acyl-carrier protein] (n-C14:1)  (cytosol)
   Genes: (k141_121_1 and k141_121_4 and k141_196_203) or (k141_121_1 and k141_121_3 and k141_121_4 and k141_196_203)

2. B-ketoacyl synthetase (octadecanoate), EC 2.3.1.41
   Acetyl-CoA + 23 H+ + 8 Malonyl CoA + 16 NADPH → 8 CO2 + 9 CoA + 7 H2O + 16 NADP+ + Octadecanoate (n-C18:0)  (cytosol)
   Genes: (k141_121_1 and k141_121_3 and k141_121_4 and k141_121_5 and k141_28_38) or (k141_121_1 and k141_121_3 and k141_121_4 and k141_121_5 and k141_142_8 and k141_196_203)

3. B-ketoacyl synthetase (n-C18:1)
   Acetyl-CoA + 22 H+ + 8 Malonyl CoA + 15 NADPH → 8 CO2 + 9 CoA + 7 H2O + 15 NADP+ + Octadecenoate (n-C18:1)  (cytosol)
   Genes: (k141_121_1 and k141_121_3 and k141_121_4 and k141_121_5 and k141_28_38) or (k141_121_1 and k141_121_3 and k141_121_4 and k141_121_5 and k141_142_8 and k141_196_203)

4. B-ketoacyl synthetase (n-C16:1)
   Acetyl-CoA + 19 H+ + 7 Malonyl CoA + 13 NADPH → 7 CO2 + 8 CoA + 6 H2O + Hexadecenoate (n-C16:1) + 13 NADP+  (cytosol)
   Genes: (k141_121_1 and k141_121_3 and k141_121_4 and k141_121_5 and k141_28_38) or (k141_121_1 and k141_121_3 and k141_121_4 and k141_121_5 and k141_142_8 and k141_196_203)

Subsystem: Fatty acid synthesis